output_orthofinder_from_IAI1 (PaulineGHG/aucomana): pyruvate fermentation to acetate IV
Organism: an organism or community that the file does not name
3 reactions and 7 genes.

reaction | equation | compartment | EC | gene rule | PMID
propionate kinase/acetate kinase C, anaerobic | ATP + acetate ⇌ ADP + acetyl phosphate | cytosol | - | (c2838) or (c4530) | -
putative fused malic enzyme oxidoreductase; putative phosphotransacetylase | phosphate + acetyl-CoA ⇌ acetyl phosphate + coenzyme A | cytosol | - | (c2988) or (c2983) or (c2840) | -
pyruvate formate-lyase 4/2-ketobutyrate formate-lyase | formate + acetyl-CoA ⇌ pyruvate + coenzyme A | cytosol | - | (c3103) or (c3872) | -

Genes: c2838, c4530, c2988, c2983, c2840, c3103, c3872